211880.31 (emmamglass/PATHGENN): genome-scale metabolic model of Leptospira interrogans serovar Canicola
File 211880.31.sbml in the GitHub repository emmamglass/PATHGENN.

The model has 1168 reactions, 1301 metabolites and 1023 genes. Metabolites by compartment: cytosol 1264, extracellular 37.
The model file names no subsystems; reactions are grouped by the subsystem or pathway that their identifiers have in BiGG, VMH, KEGG or MetaCyc, so a group may be only a fragment of its pathway.

Subsystems (reactions, genes):
- Reactions with no subsystem: 101, 162
- Purine metabolism: 72, 123
- Pyrimidine metabolism: 63, 37
- Porphyrin and chlorophyll metabolism: 45, 45
- Exchange and demand reactions: 41, 0
- Fatty acid biosynthesis: 33, 26
- Transport: 32, 0
- Cysteine and methionine metabolism: 28, 36
- Glycolysis / Gluconeogenesis: 26, 44
- Fatty acid elongation: 25, 13
- Arginine and proline metabolism: 22, 30
- Metabolism of xenobiotics by cytochrome P450: 20, 12
- Amino sugar and nucleotide sugar metabolism: 20, 30
- Valine, leucine and isoleucine degradation: 19, 33
- Glycine, serine and threonine metabolism: 19, 25
- Ubiquinone and other terpenoid-quinone biosynthesis: 19, 37
- Valine, leucine and isoleucine biosynthesis: 18, 15
- Phenylalanine, tyrosine and tryptophan biosynthesis: 18, 21
- Glycerophospholipid metabolism: 18, 21
- Phenylalanine metabolism: 17, 27
- Galactose metabolism: 16, 13
- Lipopolysaccharide biosynthesis: 16, 23
- Alanine, aspartate and glutamate metabolism: 16, 27
- Folate biosynthesis: 15, 13
- Pantothenate and CoA biosynthesis: 15, 17
- Fructose and mannose metabolism: 15, 18
- Nicotinate and nicotinamide metabolism: 14, 19
- One carbon pool by folate: 14, 11
- Tryptophan metabolism: 13, 13
- Citrate cycle (TCA cycle): 12, 16
- Riboflavin metabolism: 11, 8
- Starch and sucrose metabolism: 11, 14
- Histidine metabolism: 11, 15
- Tyrosine metabolism: 11, 11
- Lysine biosynthesis: 11, 14
- Terpenoid backbone biosynthesis: 11, 10
- Pentose phosphate pathway: 10, 14
- Vitamin B6 metabolism: 10, 7
- Fatty Acid Degradation: 9, 31
- Glycerolipid metabolism: 9, 17
- Glyoxylate and dicarboxylate metabolism: 9, 16
- Glutathione metabolism: 9, 11
- Nitrogen metabolism: 9, 13
- Drug metabolism - cytochrome P450: 8, 15
- Methane metabolism: 8, 8
- Thiamine metabolism: 8, 9
- Pyruvate metabolism: 8, 14
- Chloroalkane and chloroalkene degradation: 8, 15
- Biotin metabolism: 7, 7
- Streptomycin biosynthesis: 7, 16
- Selenocompound metabolism: 7, 21
- Drug metabolism - other enzymes: 7, 9
- Propanoate metabolism: 6, 5
- Inositol phosphate metabolism: 6, 8
- Peptidoglycan biosynthesis: 6, 11
- Glucosinolate biosynthesis: 6, 1
- Chlorocyclohexane and chlorobenzene degradation: 5, 5
- beta-Alanine metabolism: 5, 18
- Benzoate degradation: 4, 6
- D-Glutamine and D-glutamate metabolism: 4, 6
- Aminobenzoate degradation: 4, 8
- Phenylpropanoid biosynthesis: 4, 5
- Sphingolipid metabolism: 4, 11
- Steroid biosynthesis: 4, 3
- Geraniol degradation: 4, 6
- Pentose and glucuronate interconversions: 4, 5
- Sulfur metabolism: 4, 4
- Cyanoamino acid metabolism: 3, 2
- Steroid degradation: 3, 5
- Naphthalene degradation: 3, 8
- Lipoic acid metabolism: 3, 2
- fatty acid beta-oxidation II (peroxisome): 3, 12
- alpha-Linolenic acid metabolism: 3, 2
- Limonene and pinene degradation: 3, 5
- Ascorbate and aldarate metabolism: 3, 4
- superpathway of phospholipid biosynthesis I (bacteria): 3, 0
- Taurine and hypotaurine metabolism: 2, 2
- Polyketide sugar unit biosynthesis: 2, 2
- Phosphonate and phosphinate metabolism: 2, 1
- Biosynthesis of vancomycin group antibiotics: 2, 2
- Carbon fixation in photosynthetic organisms: 2, 5
- Butirosin and neomycin biosynthesis: 2, 2
- dTDP-3-acetamido-alpha-D-fucose biosynthesis: 2, 2
- D-Alanine metabolism: 2, 4
- Synthesis and degradation of ketone bodies: 2, 2
- Penicillin and cephalosporin biosynthesis: 2, 2
- Aminoacyl-tRNA biosynthesis: 2, 3
- N-Glycan biosynthesis: 2, 5
- Primary bile acid biosynthesis: 2, 1
- Arachidonic acid metabolism: 2, 2
- molybdenum cofactor biosynthesis: 2, 3
- Biosynthesis of 12-, 14- and 16-membered macrolides: 2, 1
- Butanoate metabolism: 2, 2
- Lysine degradation: 2, 3
- C4 photosynthetic carbon assimilation cycle, NAD-ME type: 2, 0
- superpathway of (Kdo)2-lipid A biosynthesis: 1, 2
- benzoyl-CoA degradation I (aerobic): 1, 1
- Indole alkaloid biosynthesis: 1, 1
- Biosynthesis of unsaturated fatty acids: 1, 17
- Novobiocin biosynthesis: 1, 1
- superpathway of cytosolic glycolysis (plants), pyruvate dehydrogenase and TCA cycle: 1, 5
- enterobacterial common antigen biosynthesis: 1, 2
- pyruvate fermentation to acetate and lactate I: 1, 8
- Ethylbenzene degradation: 1, 2
- superpathway of seleno-compound metabolism: 1, 2
- C5-Branched dibasic acid metabolism: 1, 2
- Biosynthesis of ansamycins: 1, 4
- Styrene degradation: 1, 3
- unsaturated, even numbered fatty acid beta-oxidation: 1, 3
- mycinamicin biosynthesis: 1, 1
- Retinol metabolism: 1, 6
- Steroid hormone biosynthesis: 1, 3
- S-methyl-5'-thioadenosine degradation III: 1, 1
- Kdo transfer to lipid IVA III (Chlamydia): 1, 3
- Caprolactam degradation: 1, 2
- Biosynthesis of type II polyketide products: 1, 1
- glycerol degradation V: 1, 1
- Ether lipid metabolism: 1, 2
- beta-alanine biosynthesis II: 1, 1
- 4-hydroxyphenylacetate degradation: 1, 1
- Toluene degradation: 1, 1
- Glycosphingolipid biosynthesis - ganglio series: 1, 1
- cyanate degradation: 1, 1
- L-proline biosynthesis II (from arginine): 1, 0
- L-leucine degradation I: 1, 0
- (aminomethyl)phosphonate degradation: 1, 0
- iron reduction and absorption: 1, 0

Biomass reaction Biomass Reaction: 0.4 Protein biosynthesis + 0.15 RNA transcription + 0.05 DNA replication + 0.05 Lipid + 0.2 Cofactor Pool + 20 H2O + 20 ATP => Biomass + 20 ADP + 20 Phosphate